# Cardiolipin Biosynthesis CL(18:0/18:1(9Z)/22:5(4Z,7Z,10Z,13Z,16Z)/22:5(4Z,7Z,10Z,13Z,16Z)) (SMP0093663, PW094684)

Organism: Rattus norvegicus
Category: Metabolic

## Description
Cardiolipin (CL) is an important component of the inner mitochondrial membrane where it constitutes about 20% of the total lipid composition. It is essential for the optimal function of numerous enzymes that are involved in mitochondrial energy metabolism (Wikipedia). Cardiolipin biosynthesis occurs mainly in the mitochondria, but there also exists an alternative synthesis route for CDP-diacylglycerol that takes place in the endoplasmic reticulum. This second route may supplement this pathway. All membrane-localized enzymes are coloured dark green in the image. First, dihydroxyacetone phosphate (or glycerone phosphate) from glycolysis is used by the cytosolic enzyme glycerol-3-phosphate dehydrogenase [NAD(+)] to synthesize sn-glycerol 3-phosphate. Second, the mitochondrial outer membrane enzyme glycerol-3-phosphate acyltransferase esterifies an acyl-group to the sn-1 position of sn-glycerol 3-phosphate to form 1-acyl-sn-glycerol 3-phosphate (lysophosphatidic acid or LPA). Third, the enzyme 1-acyl-sn-glycerol-3-phosphate acyltransferase converts LPA into phosphatidic acid (PA or 1,2-diacyl-sn-glycerol 3-phosphate) by esterifying an acyl-group to the sn-2 position of the glycerol backbone. PA is then transferred to the inner mitochondrial membrane to continue cardiolipin synthesis. Fourth, magnesium-dependent phosphatidate cytidylyltransferase catalyzes the conversion of PA into CDP-diacylglycerol. Fifth, CDP-diacylglycerol--glycerol-3-phosphate 3-phosphatidyltransferase synthesizes phosphatidylglycerophosphate (PGP). Sixth, phosphatidylglycerophosphatase and protein-tyrosine phosphatase dephosphorylates PGP to form phosphatidylglycerol (PG). Last, cardiolipin synthase catalyzes the synthesis of cardiolipin by transferring a phosphatidyl group from a second CDP-diacylglycerol to PG. It requires a divalent metal cation cofactor.

## Reactions
1. NADH + Dihydroxyacetone phosphate + Hydrogen Ion => NAD + Glycerol 3-phosphate; enzyme: Glycerol-3-phosphate dehydrogenase [NAD(+)], cytoplasmic (Gpd1l)
2. Stearoyl-CoA + Glycerol 3-phosphate => Coenzyme A + LPA(18:0/0:0); enzyme: Glycerol-3-phosphate acyltransferase 2, mitochondrial (Gpat2)
3. LPA(18:0/0:0) + Oleoyl-CoA => Coenzyme A + PA(18:0/18:1(9Z)); enzyme: 1-acylglycerol-3-phosphate O-acyltransferase 1
4. Transport: PA(18:0/18:1(9Z)) [Mitochondrial Outer Membrane] => PA(18:0/18:1(9Z)) [Mitochondrial Inner Membrane]
5. Cytidine triphosphate + PA(18:0/18:1(9Z)) => CDP-DG(18:0/18:1(9Z)) + Pyrophosphate; enzyme: Phosphatidate cytidylyltransferase (Cds2); EC 2.7.7.41
6. CDP-DG(18:0/18:1(9Z)) + Glycerol 3-phosphate => Cytidine monophosphate + PGP(18:0/18:1(9Z)); enzyme: CDP-diacylglycerol--glycerol-3-phosphate 3-phosphatidyltransferase (Pgs1); EC 2.7.8.5
7. Water + PGP(18:0/18:1(9Z)) => PG(18:0/18:1(9Z)) + Phosphate; enzyme: Phosphatidylglycerophosphatase and protein-tyrosine phosphatase 1 (Ptpmt1)
8. PG(18:0/18:1(9Z)) + CDP-DG(22:5(4Z,7Z,10Z,13Z,16Z)/22:5(4Z,7Z,10Z,13Z,16Z)) => Cytidine monophosphate + CL(18:0/18:1(9Z)/22:5(4Z,7Z,10Z,13Z,16Z)/22:5(4Z,7Z,10Z,13Z,16Z)); enzyme: Cardiolipin synthase (CMP-forming) (Crls1)

## Linked pathways
Glycolysis via Dihydroxyacetone phosphate

## Proteins
Phosphatidate cytidylyltransferase (Cds2, G3V8W2); Phosphatidylglycerophosphatase and protein-tyrosine phosphatase 1 (Ptpmt1, G3V7B6); CDP-diacylglycerol--glycerol-3-phosphate 3-phosphatidyltransferase (Pgs1, D4A5W8); Cardiolipin synthase (CMP-forming) (Crls1, Q5U2V5); Glycerol-3-phosphate dehydrogenase [NAD(+)] (Gpd1l, D3ZAP9); Glycerol-3-phosphate acyltransferase 2, mitochondrial (Gpat2, D3ZI76); 1-acylglycerol-3-phosphate O-acyltransferase 1

## Metabolites
CDP-DG(18:0/18:1(9Z)); CDP-DG(22:5(4Z,7Z,10Z,13Z,16Z)/22:5(4Z,7Z,10Z,13Z,16Z)); CL(18:0/18:1(9Z)/22:5(4Z,7Z,10Z,13Z,16Z)/22:5(4Z,7Z,10Z,13Z,16Z)); Coenzyme A; Cytidine monophosphate; Cytidine triphosphate; Dihydroxyacetone phosphate; Glycerol 3-phosphate; Hydrogen Ion; LPA(18:0/0:0); NAD; NADH; Oleoyl-CoA; PA(18:0/18:1(9Z)); PG(18:0/18:1(9Z)); PGP(18:0/18:1(9Z)); Phosphate; Pyrophosphate; Stearoyl-CoA; Water